# De Novo Triacylglycerol Biosynthesis TG(10:0/21:0/a-21:0) (SMP0101413, PW102453)

Organism: Mus musculus
Category: Metabolic

## Reactions and transport
1. NADH + Dihydroxyacetone phosphate + Hydrogen Ion => NAD + Glycerol 3-phosphate; enzyme: Glycerol-3-phosphate dehydrogenase [NAD(+)], cytoplasmic (Gpd1)
2. Decanoyl-CoA + Glycerol 3-phosphate => Coenzyme A + LPA(10:0/0:0); enzyme: Glycerol-3-phosphate acyltransferase 1, mitochondrial (Gpam)
3. Transport: LPA(10:0/0:0) [Mitochondrial Outer Membrane] => LPA(10:0/0:0) [Endoplasmic Reticulum Membrane]
4. Heneicosanoyl-CoA + LPA(10:0/0:0) => Coenzyme A + PA(10:0/21:0); enzyme: 1-acyl-sn-glycerol-3-phosphate acyltransferase beta (Agpat2)
5. Water + PA(10:0/21:0) => DG(10:0/21:0/0:0) + Phosphate; enzyme: Phosphatidate phosphatase LPIN1 (Lpin1)
6. DG(10:0/21:0/0:0) + Anteisoheneicosanoyl-CoA => Coenzyme A + TG(10:0/21:0/a-21:0); enzyme: Diacylglycerol O-acyltransferase 1 (Dgat1)

## Linked pathways
Glycolysis via Dihydroxyacetone phosphate

## Proteins
Diacylglycerol O-acyltransferase 1 (Dgat1, Q9Z2A7); Glycerol-3-phosphate acyltransferase 1, mitochondrial (Gpam, Q61586); Phosphatidate phosphatase LPIN1 (Lpin1, Q91ZP3); 1-acyl-sn-glycerol-3-phosphate acyltransferase beta (Agpat2, Q8K3K7); Glycerol-3-phosphate dehydrogenase [NAD(+)], cytoplasmic (Gpd1, P13707)

## Metabolites
Anteisoheneicosanoyl-CoA; Coenzyme A; DG(10:0/21:0/0:0); Decanoyl-CoA; Dihydroxyacetone phosphate; Glycerol 3-phosphate; Heneicosanoyl-CoA; Hydrogen Ion; LPA(10:0/0:0); NAD; NADH; PA(10:0/21:0); Phosphate; TG(10:0/21:0/a-21:0); Water

## Summary
A triglyceride (TG, triacylglycerol, TAG, or triacylglyceride) is an ester derived from glycerol and three fatty acids. Triglycerides are the main constituents of body fat in humans and other animals, as well as vegetable fat. They are also present in the blood to enable the bidirectional transference of adipose fat and blood glucose from the liver, and are a major component of human skin oils (Wikipedia). De novo biosynthesis of triglycerides is also known as the phosphatidic acid pathway, and it is mainly associated with the liver and adipose tissue. All membrane-localized enzymes are coloured dark green in the image. First, dihydroxyacetone phosphate (or glycerone phosphate) from glycolysis is used by the cytosolic enzyme glycerol-3-phosphate dehydrogenase [NAD(+)] to synthesize sn-glycerol 3-phosphate. Second, the mitochondrial outer membrane enzyme glycerol-3-phosphate acyltransferase esterifies an acyl-group to the sn-1 position of sn-glycerol 3-phosphate to form 1-acyl-sn-glycerol 3-phosphate (lysophosphatidic acid or LPA). The next three steps are localized to the endoplasmic reticulum membrane. The enzyme 1-acyl-sn-glycerol-3-phosphate acyltransferase converts LPA into phosphatidic acid (1,2-diacyl-sn-glycerol 3-phosphate) by esterifying an acyl-group to the sn-2 position of the glycerol backbone. Next, magnesium-dependent phosphatidate phosphatase catalyzes the conversion of phosphatidic acid into diacylglycerol. Last, the enzyme diacylglycerol O-acyltransferase synthesizes triacylglycerol from diacylglycerol and a fatty acyl-CoA.